One subsystem of Path2Models BMID000000142619, a genome-scale metabolic model of Mycobacterium smegmatis JS623: 6 reactions and 16 genes.
The model assigns no subsystems; reactions are grouped by the KEGG pathway of their KEGG reaction, so a group may be only a fragment of its pathway. Arrows are two-way because the pipeline did not curate directions.

- H(+) + 4-maleylacetoacetate ⇌ homogentisate + dioxygen in the intracellular. Homogentisate:oxygen 1,2-oxidoreductase (decyclizing) (EC 1.13.11.5), encoded by Mycsm_01559.
- H2O + phenylacetonitrile ⇌ 2-phenylacetamide in the intracellular. 2-phenylacetamide hydro-lyase (nitrile-forming) (EC 4.2.1.84), encoded by Mycsm_00848 or Mycsm_00849 or Mycsm_04142 or Mycsm_04143.
- H(+) + H2O + 2-phenylacetamide ⇌ H(+) + NH4(+) + phenylacetate in the intracellular. 2-phenylacetamide amidohydrolase (EC 3.5.1.4), encoded by Mycsm_01220 or Mycsm_02361 or Mycsm_02570 or Mycsm_03433 or Mycsm_04086 or Mycsm_04470 or Mycsm_04812.
- H2O + acrylamide ⇌ acrylate + NH4(+) in the intracellular. R05551 (EC 3.5.1.4, 3.5.1.49), encoded by Mycsm_01220 or Mycsm_02361 or Mycsm_02570 or Mycsm_03433 or Mycsm_04086 or Mycsm_04470 or Mycsm_04812.
- acetate + acryloyl-CoA(4-) ⇌ acrylate + acetyl-CoA(4-) in the intracellular. R05509 (EC 2.8.3.12), encoded by Mycsm_01884 or Mycsm_01885 or Mycsm_01972 or Mycsm_01973.
- H2O + acrylonitrile ⇌ acrylamide in the intracellular. acrylamide hydro-lyase (EC 4.2.1.66, 4.2.1.84), encoded by Mycsm_00848 or Mycsm_00849 or Mycsm_04142 or Mycsm_04143.

Subsystem: Styrene degradation